Gut microbiome atlas model msp_1789: Glycolysis / Gluconeogenesis
Organism: Alloprevotella tannerae (metagenomic species pangenome msp_1789)
10 reactions.
The model file names no subsystems; reactions are grouped by the subsystem or pathway that their identifiers have in BiGG, VMH, KEGG or MetaCyc, so a group may be only a fragment of its pathway.

1. ATP:oxaloacetate carboxy-lyase (transphosphorylating), EC 4.1.1.49
   ATP + Oxaloacetate + H+ → ADP + CO2 + Phosphoenolpyruvate  (cytosol)

2. alpha-D-Glucose 1-phosphate 1,6-phosphomutase, EC 5.4.2.2, 5.4.2.5
   Glucose-1-phosphate ⇌ D-glucose-6-phosphate  (cytosol)

3. alpha-D-Glucose 6-phosphate ketol-isomerase, EC 5.1.3.15, 5.3.1.9
   D-glucose-6-phosphate ⇌ beta-D-Glucose 6-phosphate  (cytosol)

4. beta-D-Glucose 6-phosphate ketol-isomerase, EC 5.3.1.9
   beta-D-Glucose 6-phosphate ⇌ D-fructose-6-phosphate  (cytosol)

5. ATP:3-phospho-D-glycerate 1-phosphotransferase, EC 2.7.2.3
   ADP + 1,3-Bisphospho-D-glycerate → ATP + H+ + 3-Phosphoglycerate  (cytosol)

6. 2-Phospho-D-glycerate 2,3-phosphomutase, EC 5.4.2.1, 5.4.2.4
   2-Phospho-D-glycerate ⇌ 3-Phosphoglycerate  (cytosol)

7. D-glyceraldehyde-3-phosphate:ferredoxin oxidoreductase, EC 1.2.7.6
   3 H+ + 3-Phosphoglycerate + 2 Reducedferredoxin → H2O + Glyceraldehyde3-phosphate + 2 Oxidizedferredoxin  (cytosol)

8. D-Glyceraldehyde-3-phosphate ketol-isomerase, EC 5.3.1.1
   Glyceraldehyde3-phosphate ⇌ Glycerone-phosphate  (cytosol)

9. pyruvate:ferredoxin 2-oxidoreductase (CoA-acetylating), EC 1.2.7.1
   CoA + Pyruvate + 2 Oxidizedferredoxin → CO2 + Acetyl-CoA + 2 H+ + 2 Reducedferredoxin  (cytosol)

10. ATP:D-glucose 6-phosphotransferase, EC 2.7.1.1, 2.7.1.2
   ATP + beta-D-Glucose → ADP + beta-D-Glucose 6-phosphate  (cytosol)